Cardiolipin Biosynthesis CL(20:5(5Z,8Z,11Z,14Z,17Z)/22:5(7Z,10Z,13Z,16Z,19Z)/22:5(4Z,7Z,10Z,13Z,16Z)/20:2(11Z,14Z)) (SMP0255135)

Organism: Homo sapiens
Category: Metabolite Pathway / Metabolic

Summary:
Cardiolipin (CL) is an important component of the inner mitochondrial membrane where it constitutes about 20% of the total lipid composition. It is essential for the optimal function of numerous enzymes that are involved in mitochondrial energy metabolism (Wikipedia). Cardiolipin biosynthesis occurs mainly in the mitochondria, but there also exists an alternative synthesis route for CDP-diacylglycerol that takes place in the endoplasmic reticulum. This second route may supplement this pathway. All membrane-localized enzymes are coloured dark green in the image. First, dihydroxyacetone phosphate (or glycerone phosphate) from glycolysis is used by the cytosolic enzyme glycerol-3-phosphate dehydrogenase [NAD(+)] to synthesize sn-glycerol 3-phosphate. Second, the mitochondrial outer membrane enzyme glycerol-3-phosphate acyltransferase esterifies an acyl-group to the sn-1 position of sn-glycerol 3-phosphate to form 1-acyl-sn-glycerol 3-phosphate (lysophosphatidic acid or LPA). Third, the enzyme 1-acyl-sn-glycerol-3-phosphate acyltransferase converts LPA into phosphatidic acid (PA or 1,2-diacyl-sn-glycerol 3-phosphate) by esterifying an acyl-group to the sn-2 position of the glycerol backbone. PA is then transferred to the inner mitochondrial membrane to continue cardiolipin synthesis. Fourth, magnesium-dependent phosphatidate cytidylyltransferase catalyzes the conversion of PA into CDP-diacylglycerol. Fifth, CDP-diacylglycerol--glycerol-3-phosphate 3-phosphatidyltransferase synthesizes phosphatidylglycerophosphate (PGP). Sixth, phosphatidylglycerophosphatase and protein-tyrosine phosphatase dephosphorylates PGP to form phosphatidylglycerol (PG). Last, cardiolipin synthase catalyzes the synthesis of cardiolipin by transferring a phosphatidyl group from a second CDP-diacylglycerol to PG. It requires a divalent metal cation cofactor.

Proteins:
Glycerol-3-phosphate dehydrogenase [NAD(+)], cytoplasmic (GPD1, P21695); 1-Acyl-sn-glycerol-3-phosphate acyltransferase epsilon (AGPAT5, Q9NUQ2); Phosphatidate cytidylyltransferase 2 (CDS2, O95674); CDP-diacylglycerol--glycerol-3-phosphate 3-phosphatidyltransferase, mitochondrial (PGS1, Q32NB8); Phosphatidylglycerophosphatase and protein-tyrosine phosphatase 1 (PTPMT1, Q8WUK0); Cardiolipin synthase (CRLS1, Q9UJA2); Glycerol-3-phosphate acyltransferase

Genes in the diagram:
GPAM

Metabolites:
Clupanodonoyl-CoA; Coenzyme A; Cytidine monophosphate; Cytidine triphosphate; Dihydroxyacetone phosphate; Eicosapentaenoyl-CoA; Glycerol 3-phosphate; Hydrogen Ion; LysoPA(20:5(5Z,8Z,11Z,14Z,17Z)/0:0); NAD; NADH; PA(20:5(5Z,8Z,11Z,14Z,17Z)/22:5(7Z,10Z,13Z,16Z,19Z)); PG(16:0/16:0); Phosphate; Pyrophosphate; Water

Reactions among these elements:
1. Dihydroxyacetone phosphate + NADH => Glycerol 3-phosphate + NAD; catalysed by Glycerol-3-phosphate dehydrogenase [NAD(+)], cytoplasmic (GPD1)
2. Eicosapentaenoyl-CoA + Glycerol 3-phosphate => Coenzyme A + LysoPA(20:5(5Z,8Z,11Z,14Z,17Z)/0:0); catalysed by Glycerol-3-phosphate acyltransferase (GPAM)
3. LysoPA(20:5(5Z,8Z,11Z,14Z,17Z)/0:0) + Clupanodonoyl-CoA => Coenzyme A + PA(20:5(5Z,8Z,11Z,14Z,17Z)/22:5(7Z,10Z,13Z,16Z,19Z)); catalysed by 1-Acyl-sn-glycerol-3-phosphate acyltransferase epsilon

References:
PMID 16678169, PMID 21173190, PMID 22409430, PMID 18238778, PMID 16460752, PMID 24549054, PMID 7772607, PMID 14702039, PMID 17974005